# Nicotinate and nicotinamide metabolism - Rhodopseudomonas sp. P2A-2r
KEGG pathway rhor00760
Organism: Rhodopseudomonas sp. P2A-2r (Prokaryotes > Bacteria > Alphaproteobacteria > Rhodopseudomonas)
Derived from the reference map by orthology, which does not show that the pathway is active here.
Only part of this genome's gene assignments is listed here.
Class: Metabolism > Metabolism of cofactors and vitamins

Reactions:
* 6-Hydroxypseudooxynicotine => 2,6-Dihydroxypseudooxynicotine. 6-Hydroxypseudooxynicotine + Acceptor + H2O <=> 2,6-Dihydroxypseudooxynicotine + Reduced acceptor (R07514, EC 1.5.99.14). Catalysed by 6-hydroxypseudooxynicotine dehydrogenase subunit alpha: ONR75_23275.
* 2,5-Dihydroxypyridine => N-Formylmaleamic acid. 2,5-Dihydroxypyridine + Oxygen <=> N-Formylmaleamic acid (R09125, EC 1.13.11.9). Catalysed by 2,5-dihydroxypyridine 5,6-dioxygenase: ONR75_09780.
* Maleic acid <=> Fumarate (R01087, EC 5.2.1.1). Catalysed by maleate isomerase: ONR75_25615.
* L-Aspartate => Iminoaspartate. L-Aspartate + NAD+ <=> Iminoaspartate + NADH + H+ (R07410, EC 1.4.1.21). Catalysed by aspartate dehydrogenase: ONR75_10650.
* L-Aspartate => Iminoaspartate. L-Aspartate + NADP+ <=> Iminoaspartate + NADPH + H+ (R07407, EC 1.4.1.21). Catalysed by aspartate dehydrogenase: ONR75_10650.
* Nicotinate D-ribonucleotide <=> Deamino-NAD+. ATP + Nicotinate D-ribonucleotide <=> Diphosphate + Deamino-NAD+ (R03005, EC 2.7.7.18). Catalysed by nicotinate-nucleotide adenylyltransferase: ONR75_02575.
* Succinate semialdehyde => Succinate. Succinate semialdehyde + NAD+ + H2O <=> Succinate + NADH + H+ (R00713, EC 1.2.1.16). Catalysed by succinate-semialdehyde dehydrogenase / glutarate-semialdehyde dehydrogenase: ONR75_00480, ONR75_13935, ONR75_22650.
* Succinate semialdehyde => Succinate. Succinate semialdehyde + NADP+ + H2O <=> Succinate + NADPH + H+ (R00714, EC 1.2.1.16, 1.2.1.79). Catalysed by succinate-semialdehyde dehydrogenase / glutarate-semialdehyde dehydrogenase: ONR75_00480, ONR75_13935, ONR75_22650.
* Nicotinate D-ribonucleotide <=> Nicotinate. Nicotinate D-ribonucleotide + Diphosphate + ADP + Orthophosphate <=> Nicotinate + 5-Phospho-alpha-D-ribose 1-diphosphate + ATP + H2O + H+ (R01724, EC 6.3.4.21). Catalysed by nicotinate phosphoribosyltransferase: pncB (ONR75_21650).
* Nicotinate D-ribonucleotide => Nicotinate D-ribonucleoside. Nicotinate D-ribonucleotide + H2O <=> Nicotinate D-ribonucleoside + Orthophosphate (R03346, EC 3.1.3.5). Catalysed by 5'-nucleotidase: ONR75_08275; 5'/3'-nucleotidase: surE (ONR75_19235).
* Deamino-NAD+ => Nicotinate D-ribonucleotide. Deamino-NAD+ + H2O <=> AMP + Nicotinate D-ribonucleotide (R03004, EC 3.6.1.22). Catalysed by NAD+ diphosphatase: nudC (ONR75_05885).
* Nicotinamide => Nicotinate. Nicotinamide + H2O <=> Nicotinate + Ammonia (R01268, EC 3.5.1.19). Catalysed by nicotinamidase/pyrazinamidase: pncA (ONR75_01195).
* NAD+ => Nicotinamide D-ribonucleotide. NAD+ + H2O <=> AMP + Nicotinamide D-ribonucleotide (R00103, EC 3.6.1.22). Catalysed by NAD+ diphosphatase: nudC.
* Nicotinamide D-ribonucleotide <=> NAD+. ATP + Nicotinamide D-ribonucleotide <=> Diphosphate + NAD+ (R00137, EC 2.7.7.18). Catalysed by nicotinate-nucleotide adenylyltransferase: ONR75_02575.
* NAD+ => NADP+. ATP + NAD+ <=> ADP + NADP+ (R00104, EC 2.7.1.23). Catalysed by NAD+ kinase: ONR75_13630.
* NAD+ => Nicotinamide. NAD+ + Histone N6-acetyl-L-lysine + H2O <=> Nicotinamide + Histone-L-lysine + O-Acetyl-ADP-ribose + H+ (R10633, EC 2.3.1.286). Catalysed by NAD-dependent protein deacetylase/lipoamidase: ONR75_17205.
* NAD+ => Nicotinamide. NAD+ + Protein N6-acetyl-L-lysine + H2O <=> Nicotinamide + Protein lysine + O-Acetyl-ADP-ribose + H+ (R10634, EC 2.3.1.286). Catalysed by NAD-dependent protein deacetylase/lipoamidase: ONR75_17205.
* NAD+ <=> NADP+. NADPH + NAD+ + H+ <=> NADP+ + NADH + H+ (R13176, EC 7.1.1.1). Catalysed by proton-translocating NAD(P)+ transhydrogenase subunit alpha: ONR75_06825, ONR75_06830; proton-translocating NAD(P)+ transhydrogenase subunit beta: ONR75_06835.
* Nicotinamide D-ribonucleotide => Nicotinate D-ribonucleotide. Nicotinamide D-ribonucleotide + H2O <=> Nicotinate D-ribonucleotide + Ammonia (R02322, EC 3.5.1.42). Catalysed by nicotinamide-nucleotide amidase: ONR75_17520.
* Nicotinamide D-ribonucleotide => Nicotinamide-beta-riboside. Nicotinamide D-ribonucleotide + H2O <=> Nicotinamide-beta-riboside + Orthophosphate (R02323, EC 3.1.3.5). Catalysed by 5'-nucleotidase: ONR75_08275; 5'/3'-nucleotidase: surE.
